One subsystem of 2016_02_25_model (marichards/methanococcus), a genome-scale metabolic model of an organism or community that the file does not name: 9 reactions and 7 genes.

1. L-Aspartate 1-carboxy-lyase, EC 4.1.1.11, 4.1.1.15
   H+ + L-Aspartate → CO2 + beta-Alanine  (cytosol)

2. (R)-Pantoate:beta-alanine ligase (AMP-forming), EC 6.3.2.1
   ATP + Pantoate + beta-Alanine → PPi + AMP + PAN  (cytosol)
   Genes: mmp0087

3. ATP:pantothenate 4'-phosphotransferase, EC 2.7.1.33
   ATP + PAN ⇌ ADP + 4-phosphopantothenate  (cytosol)
   Genes: mmp0398

4. phosphopantothenate-cysteine ligase, EC 6.3.2.5
   CTP + L-Cysteine + 4-phosphopantothenate → CMP + PPi + (R)-4'-Phosphopantothenoyl-L-cysteine  (cytosol)
   Genes: mmp0204 or mmp1606

5. N-[(R)-4'-Phosphopantothenoyl]-L-cysteine carboxy-lyase, EC 4.1.1.36
   H+ + (R)-4'-Phosphopantothenoyl-L-cysteine → CO2 + Phosphopantetheine  (cytosol)
   Genes: (mmp0204 or mmp1606) and (mmp0204 or mmp1606)

6. ATP:pantetheine-4'-phosphate adenylyltransferase, EC 2.7.7.3
   ATP + Phosphopantetheine ⇌ PPi + Dephospho-CoA  (cytosol)
   Genes: mmp1093

7. ATP:dephospho-CoA 3'-phosphotransferase, EC 2.7.1.24
   ATP + Dephospho-CoA → CoA + ADP  (cytosol)
   Genes: mmp1071 or mmp1282

8. (R)-4'-Phosphopantothenate:L-cysteine ligase, EC 6.3.2.5
   ATP + L-Cysteine + 4-phosphopantothenate → PPi + (R)-4'-Phosphopantothenoyl-L-cysteine + AMP  (cytosol)
   Genes: mmp0204 or mmp1606

9. 5,10-Methylenetetrahydromethanopterin 3-Methyl-2-oxobutanoate methyltransferase
   H2O + 3-Methyl-2-oxobutanoate + 5,10-Methylenetetrahydromethanopterin ⇌ H4MPT + 2-Dehydropantoate  (cytosol)

Genes: mmp1071, mmp1282, mmp0204, mmp1606, mmp0398, mmp1093, mmp0087

Subsystem: Coenzyme A Biosynthesis